AGORA 1.03 Propionibacterium propionicum F0230a: CoA synthesis
Organism: Propionibacterium propionicum F0230a
12 reactions and 11 genes.

1. acyl-carrier protein synthase, EC 2.7.8.7
   apoprotein + CoA -> acyl carrier protein + H+ + adenosine 3,5-bismonophosphate(4-)  (cytosol)
   Genes: g.27741.CDS.2442 or g.27741.CDS.87

2. ATP:Pantothenate 4-Phosphotransferase
   ATP + pantetheine <-> ADP + H+ + Pantetheine 4-phosphate  (cytosol)
   Genes: g.27741.CDS.2262

3. Phosphopantetheine Adenylyltransferase (Ec 2.7.7.3)
   ATP + H+ + Pantetheine 4-phosphate -> Dephospho-CoA + Diphosphate  (cytosol)
   Genes: 767029.3.peg.1256 or 767029.3.peg.1489

4. Dephospho Coenzyme A Kinase, EC 2.7.1.24
   ATP + Dephospho-CoA -> ADP + CoA + H+  (cytosol)
   Genes: 767029.3.peg.1847

5. 2 dehydropantoate formaldehyde lyase 3 methyl 2 oxobutanoate forming
   2-Dehydropantoate <-> 3-methyl-2-oxobutanoate + formaldehyde  (cytosol)
   Genes: g.27741.CDS.2788

6. 3-methyl-2-oxobutanoate hydroxymethyltransferase, EC 2.1.2.11
   3-methyl-2-oxobutanoate + H2O + 5,10-Methylenetetrahydrofolate -> 2-Dehydropantoate + 5,6,7,8-Tetrahydrofolate  (cytosol)
   Genes: g.27741.CDS.2788

7. 2 dehydropantoate 2 reductase
   2-Dehydropantoate + H+ + NADPH <-> NADP+ + (R)-Pantoate  (cytosol)
   Genes: g.27741.CDS.1663

8. pantothenate synthase, EC 6.3.2.1
   beta-alanine + ATP + (R)-Pantoate -> AMP + H+ + (R)-Pantothenate + Diphosphate  (cytosol)
   Genes: unknown gene

9. Pantothenate Kinase, EC 2.7.1.33
   ATP + (R)-Pantothenate -> D-4-Phosphopantothenate + ADP + H+  (cytosol)
   Genes: 767029.3.peg.2117

10. Phosphopantothenate-Cysteine Ligase, EC 6.3.2, 6.3.2.5
   D-4-Phosphopantothenate + ATP + L-cysteine -> N-((R)-4-Phosphopantothenoyl)-L-cysteine + AMP + H+ + Diphosphate  (cytosol)
   Genes: 767029.3.peg.2381

11. Phosphopantothenoylcysteine Decarboxylase, EC 4.1.1.36
   N-((R)-4-Phosphopantothenoyl)-L-cysteine + H+ -> CO2 + Pantetheine 4-phosphate  (cytosol)
   Genes: 767029.3.peg.2381

12. (R)-4-Phosphopantothenate:L-Cysteine Ligase Ec:6.3.2.5
   D-4-Phosphopantothenate + CTP + L-cysteine -> N-((R)-4-Phosphopantothenoyl)-L-cysteine + CMP + H+ + Diphosphate  (cytosol)
   Genes: g.27741.CDS.2627

Genes: g.27741.CDS.2788, g.27741.CDS.2442, g.27741.CDS.87, 767029.3.peg.1847, g.27741.CDS.1663, 767029.3.peg.2117, 767029.3.peg.2381, 767029.3.peg.1256, 767029.3.peg.1489, g.27741.CDS.2262, g.27741.CDS.2627